Metabolic pathways - Anaerocellum diazotrophicum (part 5 of 5)
KEGG pathway cdia01100
Organism: Anaerocellum diazotrophicum (Prokaryotes > Bacteria > other Bacillota > Caldicellulosiruptor)
The steps and any description are KEGG's general ones. This genome's genes are matched to them by orthology.
Only part of this genome's gene assignments is listed here.

Further reactions:
* dGDP <=> dGMP. ATP + dGMP <=> ADP + dGDP (R02090, EC 2.7.4.8). Catalysed by guanylate kinase: gmk.
* dCDP <=> dCMP. ATP + dCMP <=> ADP + dCDP (R01665, EC 2.7.4.25). Catalysed by CMP/dCMP kinase: cmk.
* Links Enzyme N6-(lipoyl)lysine + 4-Methyl-2-oxopentanoate and [Dihydrolipoyllysine-residue (2-methylpropanoyl)transferase] S-(3-methylbutanoyl)dihydrolipoyllysine. 4-Methyl-2-oxopentanoate + Enzyme N6-(lipoyl)lysine <=> [Dihydrolipoyllysine-residue (2-methylpropanoyl)transferase] S-(3-methylbutanoyl)dihydrolipoyllysine + CO2 (R01702, EC 1.2.4.4). Catalysed by 2-oxoisovalerate dehydrogenase E1 component: CaldiYA01_17460.
* L-Alanine <=> D-Alanine (R00401, EC 5.1.1.1). Catalysed by alanine racemase: alr (CaldiYA01_06590).
* Formylmethanofuran <=> Formate. Formylmethanofuran + H2O <=> Formate + Methanofuran (R08060, EC 1.2.7.12). Catalysed by formylmethanofuran dehydrogenase subunit E: CaldiYA01_21210.
* Indole <=> L-Tryptophan. L-Serine + Indole <=> L-Tryptophan + H2O (R00674, EC 4.2.1.20). Catalysed by tryptophan synthase alpha chain: trpA; tryptophan synthase beta chain: trpB.
* 2-Dehydro-3-deoxy-D-gluconate <=> (4S)-4,6-Dihydroxy-2,5-dioxohexanoate. 2-Dehydro-3-deoxy-D-gluconate + NAD+ <=> (4S)-4,6-Dihydroxy-2,5-dioxohexanoate + NADH + H+ (R01542, EC 1.1.1.127). Catalysed by 2-dehydro-3-deoxy-D-gluconate 5-dehydrogenase: CaldiYA01_01230.
* O-Phospho-L-serine <=> L-Cysteine. O-Phospho-L-serine + Hydrogen sulfide <=> L-Cysteine + Orthophosphate (R07274, EC 2.5.1.47). Catalysed by cysteine synthase: cysK2.
* Thymine <=> Thymidine. Thymidine + Orthophosphate <=> Thymine + 2-Deoxy-D-ribose 1-phosphate (R01570, EC 2.4.2.2). Catalysed by pyrimidine-nucleoside phosphorylase: CaldiYA01_07600.
* dTTP <=> dTMP. dTTP + H2O <=> dTMP + Diphosphate (R11323, EC 3.6.1.9). Catalysed by nucleoside triphosphate diphosphatase: CaldiYA01_18070.
* Biotin <=> Biotinyl-5'-AMP. ATP + Biotin <=> Diphosphate + Biotinyl-5'-AMP (R01074, EC 6.3.4.15). Catalysed by BirA family transcriptional regulator, biotin operon repressor / biotin---[acetyl-CoA-carboxylase] ligase: birA (CaldiYA01_21920).
* Biotinyl-5'-AMP <=> Holo-[carboxylase]. Biotinyl-5'-AMP + Apo-[carboxylase] <=> AMP + Holo-[carboxylase] (R05145, EC 6.3.4.15). Catalysed by BirA family transcriptional regulator, biotin operon repressor / biotin---[acetyl-CoA-carboxylase] ligase: birA.
* HCO3- <=> CO2. HCO3- + H+ <=> CO2 + H2O (R10092, EC 4.2.1.1). Catalysed by carbonic anhydrase: CaldiYA01_18300.
* Starch <=> alpha-D-Glucose. Starch + H2O <=> D-Glucose + Starch (R01790, EC 3.2.1.3). Catalysed by glucoamylase: CaldiYA01_21670.
* Starch <=> Dextrin. Starch <=> Dextrin + Maltose (R02112, EC 3.2.1.1, 3.2.1.133). Catalysed by alpha-amylase: CaldiYA01_02330, CaldiYA01_19950; cyclomaltodextrinase / maltogenic alpha-amylase / neopullulanase: dexC (CaldiYA01_02440).
* Cyclomaltodextrin <=> Maltodextrin. Cyclomaltodextrin + H2O <=> Maltodextrin (R03122, EC 3.2.1.54). Catalysed by cyclomaltodextrinase / maltogenic alpha-amylase / neopullulanase: dexC.
* Maltodextrin <=> Maltose. Maltodextrin + H2O <=> Maltose (R11262, EC 3.2.1.1, 3.2.1.133). Catalysed by alpha-amylase: CaldiYA01_02330, CaldiYA01_19950; cyclomaltodextrinase / maltogenic alpha-amylase / neopullulanase: dexC.
* S-Adenosyl-L-homocysteine <=> S-Inosyl-L-homocysteine. S-Adenosyl-L-homocysteine + H2O <=> S-Inosyl-L-homocysteine + Ammonia (R00193, EC 3.5.4.28). Catalysed by 5-methylthioadenosine/S-adenosylhomocysteine deaminase: mtaD.
* Naringenin <=> Naringenin 7-O-beta-D-glucoside. Naringenin 7-O-beta-D-glucoside + H2O <=> Naringenin + beta-D-Glucose (R13081, EC 3.2.1.21). Catalysed by beta-glucosidase: CaldiYA01_01700; beta-glucosidase: CaldiYA01_19940.
* (S)-4-Hydroxymandelonitrile <=> Dhurrin. Dhurrin + H2O <=> (S)-4-Hydroxymandelonitrile + beta-D-Glucose (R10035, EC 3.2.1.21). Catalysed by beta-glucosidase: CaldiYA01_01700; beta-glucosidase: CaldiYA01_19940.
* N-Acylsphingosine <=> Glucosylceramide. Glucosylceramide + H2O <=> D-Glucose + N-Acylsphingosine (R01498, EC 3.2.1.45). Catalysed by glucosylceramidase: srfJ (CaldiYA01_00800).
* L-Ribulose 5-phosphate <=> L-Ribulose. ATP + L-Ribulose <=> ADP + L-Ribulose 5-phosphate (R02439, EC 2.7.1.16). Catalysed by L-ribulokinase: araB.
* Molybdoenzyme molybdenum cofactor <=> Guanylyl molybdenum cofactor. Molybdoenzyme molybdenum cofactor + GTP <=> Guanylyl molybdenum cofactor + Diphosphate (R11581, EC 2.7.7.77). Catalysed by molybdenum cofactor guanylyltransferase: mobA (CaldiYA01_12910).
* 5-Oxoproline <=> L-Glutamate. ATP + 5-Oxoproline + 2 H2O <=> ADP + Orthophosphate + L-Glutamate (R00251, EC 3.5.2.9). Catalysed by 5-oxoprolinase (ATP-hydrolysing) subunit A: CaldiYA01_06280.
* Propanoate <=> Propanoyl phosphate. ATP + Propanoate <=> ADP + Propanoyl phosphate (R01353, EC 2.7.2.1). Catalysed by acetate kinase: CaldiYA01_10250.
* D-Tagatose 6-phosphate <=> D-Tagatose 1,6-bisphosphate. D-Tagatose 6-phosphate + ATP <=> D-Tagatose 1,6-bisphosphate + ADP (R03236, EC 2.7.1.11). Catalysed by 6-phosphofructokinase 1: pfkA; ATP-dependent phosphofructokinase / diphosphate-dependent phosphofructokinase: pfp.
* D-Tagatose 6-phosphate <=> D-Tagatose 1,6-bisphosphate. CTP + D-Tagatose 6-phosphate <=> CDP + D-Tagatose 1,6-bisphosphate (R03237, EC 2.7.1.11). Catalysed by 6-phosphofructokinase 1: pfkA.
* D-Tagatose 6-phosphate <=> D-Tagatose 1,6-bisphosphate. UTP + D-Tagatose 6-phosphate <=> UDP + D-Tagatose 1,6-bisphosphate (R03238, EC 2.7.1.11). Catalysed by 6-phosphofructokinase 1: pfkA.
* D-Tagatose 6-phosphate <=> D-Tagatose 1,6-bisphosphate. ITP + D-Tagatose 6-phosphate <=> IDP + D-Tagatose 1,6-bisphosphate (R03239, EC 2.7.1.11). Catalysed by 6-phosphofructokinase 1: pfkA.
* 5-Hydroxy-N-formylkynurenine <=> 5-Hydroxykynurenine. 5-Hydroxy-N-formylkynurenine + H2O <=> 5-Hydroxykynurenine + Formate (R04911, EC 3.5.1.9). Catalysed by arylformamidase: CaldiYA01_18750.
* 3,4-Dihydroxymandelaldehyde <=> 3,4-Dihydroxyphenylethyleneglycol. 3,4-Dihydroxyphenylethyleneglycol + NAD+ <=> 3,4-Dihydroxymandelaldehyde + NADH + H+ (R04880, EC 1.1.1.1). Catalysed by alcohol dehydrogenase: CaldiYA01_03630.
* 3'-Phosphoadenylyl sulfate <=> Adenylyl sulfate. 3'-Phosphoadenylyl sulfate + H2O <=> Adenylyl sulfate + Orthophosphate (R00508, EC 3.1.3.7). Catalysed by bifunctional oligoribonuclease and PAP phosphatase NrnA: CaldiYA01_14570.
* Arabinan <=> L-Arabinose. Arabinan + H2O <=> Arabinan + L-Arabinose (R01762, EC 3.2.1.55). Catalysed by alpha-L-arabinofuranosidase: CaldiYA01_13950.
* Lactose <=> alpha-D-Glucose + D-Galactose. Lactose + H2O <=> alpha-D-Glucose + D-Galactose (R01678, EC 3.2.1.23). Catalysed by beta-galactosidase: lacZ_1 (CaldiYA01_01380), lacZ_2 (CaldiYA01_01540), CaldiYA01_16150, CaldiYA01_20450.
* Raffinose <=> Sucrose. Raffinose + H2O <=> D-Galactose + Sucrose (R01103, EC 3.2.1.22). Catalysed by alpha-galactosidase: CaldiYA01_13940; alpha-galactosidase: CaldiYA01_19810.
* Raffinose <=> Melibiose. Raffinose + H2O <=> Melibiose + D-Fructose (R02410, EC 3.2.1.26). Catalysed by beta-fructofuranosidase: CaldiYA01_21340, CaldiYA01_21350.
* Melibiose <=> D-Glucose. Melibiose + H2O <=> D-Galactose + D-Glucose (R01101, EC 3.2.1.22). Catalysed by alpha-galactosidase: CaldiYA01_13940; alpha-galactosidase: CaldiYA01_19810.
* Stachyose <=> D-Gal alpha 1->6D-Gal alpha 1->6D-Glucose. Stachyose + H2O <=> D-Gal alpha 1->6D-Gal alpha 1->6D-Glucose + D-Fructose (R03635, EC 3.2.1.26). Catalysed by beta-fructofuranosidase: CaldiYA01_21340, CaldiYA01_21350.
* D-Gal alpha 1->6D-Gal alpha 1->6D-Glucose <=> D-Galactose. D-Gal alpha 1->6D-Gal alpha 1->6D-Glucose + H2O <=> D-Galactose + Melibiose (R05549, EC 3.2.1.22). Catalysed by alpha-galactosidase: CaldiYA01_13940; alpha-galactosidase: CaldiYA01_19810.
* Raffinose <=> Stachyose. Stachyose + H2O <=> Raffinose + D-Galactose (R03634, EC 3.2.1.22). Catalysed by alpha-galactosidase: CaldiYA01_13940; alpha-galactosidase: CaldiYA01_19810.
* sn-Glycerol 3-phosphate <=> Glycerone phosphate. sn-Glycerol 3-phosphate + FAD <=> Glycerone phosphate + FADH2 (R00848, EC 1.1.5.3). Catalysed by glycerol-3-phosphate dehydrogenase: glpA (CaldiYA01_15570).
* sn-Glycerol 3-phosphate <=> 1-Acyl-sn-glycerol 3-phosphate. Acyl phosphate + sn-Glycerol 3-phosphate <=> 1-Acyl-sn-glycerol 3-phosphate + Orthophosphate (R12241, EC 2.3.1.275). Catalysed by acyl phosphate:glycerol-3-phosphate acyltransferase: plsY (CaldiYA01_17170), CaldiYA01_22430.
* 1,2-Diacyl-sn-glycerol <=> Phosphatidate. ATP + 1,2-Diacyl-sn-glycerol <=> ADP + Phosphatidate (R02240, EC 2.7.1.107). Catalysed by diacylglycerol kinase (ATP): CaldiYA01_12320.
* 1,2-Diacyl-sn-glycerol <=> 3-D-Glucosyl-1,2-diacylglycerol. UDP-glucose + 1,2-Diacyl-sn-glycerol <=> UDP + 3-D-Glucosyl-1,2-diacylglycerol (R02689, EC 2.4.1.315). Catalysed by processive 1,2-diacylglycerol beta-glucosyltransferase: CaldiYA01_07420.
* 3-D-Glucosyl-1,2-diacylglycerol <=> Diglucosyldiacylglycerol. 3-D-Glucosyl-1,2-diacylglycerol + UDP-glucose <=> Diglucosyldiacylglycerol + UDP (R04377, EC 2.4.1.315). Catalysed by processive 1,2-diacylglycerol beta-glucosyltransferase: CaldiYA01_07420.
* N-Acetyl-D-glucosamine 6-phosphate <=> D-Glucosamine 6-phosphate. N-Acetyl-D-glucosamine 6-phosphate + H2O <=> D-Glucosamine 6-phosphate + Acetate (R02059, EC 3.5.1.25). Catalysed by N-acetylglucosamine-6-phosphate deacetylase: CaldiYA01_00700.
* Lactosylceramide <=> Globotriaosylceramide. H2O + Globotriaosylceramide <=> D-Galactose + Lactosylceramide (R05961, EC 3.2.1.22). Catalysed by alpha-galactosidase: CaldiYA01_13940; alpha-galactosidase: CaldiYA01_19810.
* Globotriaosylceramide <=> Globoside. H2O + Globoside <=> N-Acetyl-D-galactosamine + Globotriaosylceramide (R05963, EC 3.2.1.52). Catalysed by hexosaminidase: CaldiYA01_00690.
* GM3 <=> GM2. GM2 + H2O <=> GM3 + N-Acetyl-D-galactosamine (R06004, EC 3.2.1.52). Catalysed by hexosaminidase: CaldiYA01_00690.
* 5-Dehydro-4-deoxy-D-glucuronate <=> (4S)-4,6-Dihydroxy-2,5-dioxohexanoate (R04383, EC 5.3.1.17). Catalysed by 4-deoxy-L-threo-5-hexosulose-uronate ketol-isomerase: kduI (CaldiYA01_01220).
* CDP-diacylglycerol <=> Phosphatidylglycerophosphate. CDP-diacylglycerol + sn-Glycerol 3-phosphate <=> CMP + Phosphatidylglycerophosphate (R01801, EC 2.7.8.5). Catalysed by CDP-diacylglycerol---glycerol-3-phosphate 3-phosphatidyltransferase: CaldiYA01_15180.
* Phosphatidylglycerophosphate <=> Phosphatidylglycerol. Phosphatidylglycerophosphate + H2O <=> Phosphatidylglycerol + Orthophosphate (R02029, EC 3.1.3.27). Catalysed by phosphatidylglycerophosphatase: CaldiYA01_06720.
* CDP-diacylglycerol + Phosphatidylglycerol <=> Cardiolipin. Phosphatidylglycerol + CDP-diacylglycerol <=> Cardiolipin + CMP (R02030, EC 2.7.8.41). Catalysed by cardiolipin synthase (CMP-forming): pgsA (CaldiYA01_10600).
* D-Glucose 6-phosphate <=> D-Glucose. ATP + D-Glucose <=> ADP + D-Glucose 6-phosphate (R00299, EC 2.7.1.2). Catalysed by glucokinase: CaldiYA01_19010.
* D-Glucose 6-phosphate <=> D-Fructose 6-phosphate (R00771, EC 5.3.1.9). Catalysed by glucose/mannose-6-phosphate isomerase: CaldiYA01_18350.
* Lactosylceramide <=> Glucosylceramide. Lactosylceramide + H2O <=> Glucosylceramide + D-Galactose (R03355, EC 3.2.1.23). Catalysed by beta-galactosidase: lacZ_1, lacZ_2, CaldiYA01_16150, CaldiYA01_20450.
* Lactosylceramide sulfate <=> Gangliotriaosylceramide-II3 sulfate. Gangliotriaosylceramide-II3 sulfate + H2O <=> Lactosylceramide sulfate + N-Acetyl-D-galactosamine (R12963, EC 3.2.1.52). Catalysed by hexosaminidase: CaldiYA01_00690.
* L-Fucose <=> L-Fuculose (R03163, EC 5.3.1.25, 5.3.1.3). Catalysed by L-fucose/D-arabinose isomerase: fucI (CaldiYA01_05230).
* L-Fuculose 1-phosphate <=> Glycerone phosphate. L-Fuculose 1-phosphate <=> Glycerone phosphate + (S)-Lactaldehyde (R02262, EC 4.1.2.17). Catalysed by L-fuculose-phosphate aldolase: CaldiYA01_02430, fucA.
* 4-Hydroxy-2-oxoglutarate <=> Glyoxylate. 4-Hydroxy-2-oxoglutarate <=> Pyruvate + Glyoxylate (R00470, EC 4.1.3.42). Catalysed by 2-dehydro-3-deoxyphosphogluconate aldolase / (4S)-4-hydroxy-2-oxoglutarate aldolase: CaldiYA01_01200.
* L-Asparagine <=> L-Aspartate. ATP + L-Aspartate + L-Glutamine + H2O <=> AMP + Diphosphate + L-Asparagine + L-Glutamate (R00578, EC 6.3.5.4). Catalysed by asparagine synthase (glutamine-hydrolysing): asnO (CaldiYA01_09720).
* ITP <=> IMP. ITP + H2O <=> IMP + Diphosphate (R00720, EC 3.6.1.66). Catalysed by XTP/dITP diphosphohydrolase: CaldiYA01_16340; nucleoside triphosphate diphosphatase: CaldiYA01_18070.
* Ethanol <=> Acetaldehyde. Ethanol + NAD+ <=> Acetaldehyde + NADH + H+ (R00754, EC 1.1.1.1). Catalysed by alcohol dehydrogenase: CaldiYA01_03630.
* D-Sorbitol <=> D-Fructose. D-Sorbitol + NAD+ <=> D-Fructose + NADH + H+ (R00875, EC 1.1.1.14). Catalysed by L-iditol 2-dehydrogenase: CaldiYA01_03880, CaldiYA01_19150.
* ADP-ribose <=> D-Ribose 5-phosphate. ADP-ribose + H2O <=> AMP + D-Ribose 5-phosphate (R01054, EC 3.6.1.13, 3.6.1.-). Catalysed by ADP-ribose diphosphatase: CaldiYA01_11640.
* O-Acetyl-L-homoserine <=> L-Homocysteine. O-Acetyl-L-homoserine + Hydrogen sulfide <=> L-Homocysteine + Acetate (R01287, EC 2.5.1.49). Catalysed by O-acetylhomoserine (thiol)-lyase: CaldiYA01_13170, CaldiYA01_13820.
* 1,4-beta-D-Xylan <=> D-Xylose. D-Xylose + 1,4-beta-D-Xylan <=> 1,4-beta-D-Xylan + H2O (R01433, EC 3.2.1.37). Catalysed by xylan 1,4-beta-xylosidase: xynB2_1 (CaldiYA01_22190), xynB2_2 (CaldiYA01_22230).
* 2-Dehydro-3-deoxy-D-xylonate <=> D-Arabinonate. D-Arabinonate <=> 2-Dehydro-3-deoxy-D-xylonate + H2O (R03032, EC 4.2.1.5). Catalysed by D-arabinonate dehydratase: CaldiYA01_01450.
* D-Xylose <=> D-Xylulose (R01432, EC 5.3.1.5). Catalysed by xylose isomerase: xylA.
* (R)-S-Lactoylglutathione <=> (R)-Lactate. (R)-S-Lactoylglutathione + H2O <=> Glutathione + (R)-Lactate (R01736, EC 3.1.2.6). Catalysed by hydroxyacylglutathione hydrolase: CaldiYA01_06090.
* O-Acetyl-L-homoserine <=> L-Homoserine. Acetyl-CoA + L-Homoserine <=> CoA + O-Acetyl-L-homoserine (R01776, EC 2.3.1.31). Catalysed by homoserine O-acetyltransferase/O-succinyltransferase: metX.
* O-Acetyl-L-homoserine <=> L-Homocysteine. O-Acetyl-L-homoserine + Thiosulfate + Thioredoxin + H+ <=> L-Homocysteine + Sulfite + Thioredoxin disulfide + Acetate (R02026). Catalysed by O-acetylhomoserine (thiol)-lyase: CaldiYA01_13170, CaldiYA01_13820.
* D-Mannitol 1-phosphate <=> D-Fructose 6-phosphate. D-Mannitol 1-phosphate + NAD+ <=> D-Fructose 6-phosphate + NADH + H+ (R00758, EC 1.1.1.17). Catalysed by mannitol-1-phosphate 5-dehydrogenase: CaldiYA01_01530.
* Nicotinamide-beta-riboside <=> Nicotinamide. Nicotinamide-beta-riboside + Orthophosphate <=> Nicotinamide + alpha-D-Ribose 1-phosphate (R02294, EC 2.4.2.1). Catalysed by purine-nucleoside phosphorylase: punA.
* Nicotinamide D-ribonucleotide <=> NAD+. NAD+ + H2O <=> AMP + Nicotinamide D-ribonucleotide (R00103, EC 3.6.1.9). Catalysed by nucleoside triphosphate diphosphatase: CaldiYA01_18070.
* Nicotinamide D-ribonucleotide <=> NAD+. ATP + Nicotinamide D-ribonucleotide <=> Diphosphate + NAD+ (R00137, EC 2.7.7.18). Catalysed by nicotinate-nucleotide adenylyltransferase: nadD.
* L-Rhamnose <=> L-Rhamnulose (R02437, EC 5.3.1.14). Catalysed by L-rhamnose isomerase: rhaA (CaldiYA01_17440).
* L-Rhamnulose <=> L-Rhamnulose 1-phosphate. ATP + L-Rhamnulose <=> ADP + L-Rhamnulose 1-phosphate (R03014, EC 2.7.1.5). Catalysed by rhamnulokinase: CaldiYA01_16310.
* Deoxycytidine <=> Deoxyuridine. Deoxycytidine + H2O <=> Deoxyuridine + Ammonia (R02485, EC 3.5.4.5). Catalysed by cytidine deaminase: cdd.
* Deoxyuridine <=> Uracil. Deoxyuridine + Orthophosphate <=> Uracil + 2-Deoxy-D-ribose 1-phosphate (R02484, EC 2.4.2.2, 2.4.2.1). Catalysed by pyrimidine-nucleoside phosphorylase: CaldiYA01_07600; purine-nucleoside phosphorylase: punA.
* beta-D-Fructose 6-phosphate <=> alpha-D-Glucose 6-phosphate. alpha-D-Glucose 6-phosphate <=> beta-D-Fructose 6-phosphate (R02740, EC 5.3.1.9). Catalysed by glucose/mannose-6-phosphate isomerase: CaldiYA01_18350.
* 2-Deoxy-D-ribose 1-phosphate <=> 2-Deoxy-D-ribose 5-phosphate (R02749, EC 5.4.2.7). Catalysed by phosphopentomutase: deoB.
* 2-Deoxy-D-ribose 5-phosphate <=> D-Glyceraldehyde 3-phosphate. 2-Deoxy-D-ribose 5-phosphate <=> D-Glyceraldehyde 3-phosphate + Acetaldehyde (R01066, EC 4.1.2.4). Catalysed by deoxyribose-phosphate aldolase: CaldiYA01_07610.
* 3-Oxoacyl-[acyl-carrier protein] <=> (3R)-3-Hydroxyacyl-[acyl-carrier protein]. (3R)-3-Hydroxyacyl-[acyl-carrier protein] + NADP+ <=> 3-Oxoacyl-[acyl-carrier protein] + NADPH + H+ (R02767, EC 1.1.1.100). Catalysed by 3-oxoacyl-[acyl-carrier protein] reductase: fabG.
* (3R)-3-Hydroxyacyl-[acyl-carrier protein] <=> trans-2,3-Dehydroacyl-[acyl-carrier protein]. (3R)-3-Hydroxyacyl-[acyl-carrier protein] <=> trans-2,3-Dehydroacyl-[acyl-carrier protein] + H2O (R10208, EC 4.2.1.59). Catalysed by 3-hydroxyacyl-[acyl-carrier-protein] dehydratase: fabZ.
* UDP-N-acetylmuramoyl-L-alanine <=> UDP-N-acetylmuramoyl-L-alanyl-D-glutamate. ATP + UDP-N-acetylmuramoyl-L-alanine + D-Glutamate <=> ADP + Orthophosphate + UDP-N-acetylmuramoyl-L-alanyl-D-glutamate (R02783, EC 6.3.2.9). Catalysed by UDP-N-acetylmuramoylalanine--D-glutamate ligase: murD (CaldiYA01_16950).
* UDP-N-acetylmuramoyl-L-alanyl-gamma-D-glutamyl-L-lysine <=> UDPMurNAc(oyl-L-Ala-D-gamma-Glu-L-Lys-D-Ala-D-Ala). ATP + UDP-N-acetylmuramoyl-L-alanyl-gamma-D-glutamyl-L-lysine + D-Alanyl-D-alanine <=> ADP + Orthophosphate + UDPMurNAc(oyl-L-Ala-D-gamma-Glu-L-Lys-D-Ala-D-Ala) (R04573, EC 6.3.2.10). Catalysed by UDP-N-acetylmuramoyl-tripeptide--D-alanyl-D-alanine ligase: murF.
* UDPMurNAc(oyl-L-Ala-D-gamma-Glu-L-Lys-D-Ala-D-Ala) <=> MurAc(oyl-L-Ala-D-gamma-Glu-L-Lys-D-Ala-D-Ala)-diphospho-undecaprenol. UDPMurNAc(oyl-L-Ala-D-gamma-Glu-L-Lys-D-Ala-D-Ala) + di-trans,poly-cis-Undecaprenyl phosphate <=> UMP + MurAc(oyl-L-Ala-D-gamma-Glu-L-Lys-D-Ala-D-Ala)-diphospho-undecaprenol (R05629, EC 2.7.8.13). Catalysed by phospho-N-acetylmuramoyl-pentapeptide-transferase: mraY.
* MurAc(oyl-L-Ala-D-gamma-Glu-L-Lys-D-Ala-D-Ala)-diphospho-undecaprenol <=> Undecaprenyl-diphospho-N-acetylmuramoyl-(N-acetylglucosamine)-L-alanyl-gamma-D-glutamyl-L-lysyl-D-alanyl-D-alanine. MurAc(oyl-L-Ala-D-gamma-Glu-L-Lys-D-Ala-D-Ala)-diphospho-undecaprenol + UDP-N-acetyl-alpha-D-glucosamine <=> Undecaprenyl-diphospho-N-acetylmuramoyl-(N-acetylglucosamine)-L-alanyl-gamma-D-glutamyl-L-lysyl-D-alanyl-D-alanine + UDP (R05662, EC 2.4.1.227). Catalysed by UDP-N-acetylglucosamine--N-acetylmuramyl-(pentapeptide) pyrophosphoryl-undecaprenol N-acetylglucosamine transferase: murG.
* Undecaprenyl-diphospho-N-acetylmuramoyl-(N-acetylglucosamine)-L-alanyl-gamma-D-glutamyl-L-lysyl-D-alanyl-D-alanine <=> Undecaprenyl-diphospho-N-acetylmuramoyl-(N-acetylglucosamine)-L-alanyl-D-isoglutaminyl-L-lysyl-D-alanyl-D-alanine. ATP + Undecaprenyl-diphospho-N-acetylmuramoyl-(N-acetylglucosamine)-L-alanyl-gamma-D-glutamyl-L-lysyl-D-alanyl-D-alanine + Ammonia <=> ADP + Orthophosphate + Undecaprenyl-diphospho-N-acetylmuramoyl-(N-acetylglucosamine)-L-alanyl-D-isoglutaminyl-L-lysyl-D-alanyl-D-alanine (R05030, EC 6.3.5.13). Catalysed by lipid II isoglutaminyl synthase (glutamine-hydrolysing): CaldiYA01_07510; lipid II isoglutaminyl synthase (glutamine-hydrolysing): CaldiYA01_07500.
* XTP <=> Xanthosine 5'-phosphate. XTP + H2O <=> Xanthosine 5'-phosphate + Diphosphate (R02720, EC 3.6.1.66). Catalysed by XTP/dITP diphosphohydrolase: CaldiYA01_16340.
* Pantetheine <=> Pantetheine 4'-phosphate. ATP + Pantetheine <=> ADP + Pantetheine 4'-phosphate (R02971, EC 2.7.1.33). Catalysed by type III pantothenate kinase: coaX.
* 3-Mercaptolactate <=> Mercaptopyruvate. 3-Mercaptolactate + NAD+ <=> Mercaptopyruvate + NADH + H+ (R03104, EC 1.1.1.27). Catalysed by L-lactate dehydrogenase: ldh1.
* UDP-N-acetylmuramoyl-L-alanine <=> UDP-N-acetylmuramate. ATP + UDP-N-acetylmuramate + L-Alanine <=> ADP + Orthophosphate + UDP-N-acetylmuramoyl-L-alanine (R03193, EC 6.3.2.8). Catalysed by UDP-N-acetylmuramate--alanine ligase: murC (CaldiYA01_02710).
* 2',3'-Cyclic AMP <=> 3'-AMP. 2',3'-Cyclic AMP + H2O <=> 3'-AMP (R03537, EC 3.1.4.16). Catalysed by 2',3'-cyclic-nucleotide 2'-phosphodiesterase: CaldiYA01_15130.
* 2',3'-Cyclic UMP <=> 3'-UMP. 2',3'-Cyclic UMP + H2O <=> 3'-UMP (R03538, EC 3.1.4.16). Catalysed by 2',3'-cyclic-nucleotide 2'-phosphodiesterase: CaldiYA01_15130.
* Carbamate <=> Carbamoyl phosphate. ATP + Carbamate <=> ADP + Carbamoyl phosphate (R01395, EC 6.3.5.5). Catalysed by carbamoyl-phosphate synthase large subunit: pyrAB, carB1; carbamoyl-phosphate synthase small subunit: carA.
* D-Allose 6-phosphate <=> D-Allulose 6-phosphate (R09030, EC 5.3.1.6). Catalysed by ribose 5-phosphate isomerase B: CaldiYA01_18220.
* Glutaminyl-tRNA <=> L-Glutamyl-tRNA(Gln). Glutaminyl-tRNA + L-Glutamate + Orthophosphate + ADP <=> L-Glutamyl-tRNA(Gln) + L-Glutamine + ATP + H2O (R03905, EC 6.3.5.7). Catalysed by aspartyl-tRNA(Asn)/glutamyl-tRNA(Gln) amidotransferase subunit A: gatA (CaldiYA01_17100); aspartyl-tRNA(Asn)/glutamyl-tRNA(Gln) amidotransferase subunit B: gatB (CaldiYA01_17090); aspartyl-tRNA(Asn)/glutamyl-tRNA(Gln) amidotransferase subunit C: gatC (CaldiYA01_17110).
* L-Glutamyl-tRNA(Gln) <=> L-Glutamate. ATP + L-Glutamate + tRNA(Gln) <=> AMP + Diphosphate + L-Glutamyl-tRNA(Gln) (R03651, EC 6.1.1.24). Catalysed by nondiscriminating glutamyl-tRNA synthetase: gltX_1.
* 2',3'-Cyclic CMP <=> 3'-CMP. 2',3'-Cyclic CMP + H2O <=> 3'-CMP (R03929, EC 3.1.4.16). Catalysed by 2',3'-cyclic-nucleotide 2'-phosphodiesterase: CaldiYA01_15130.
* Globoside <=> alpha-D-Galactosyl-(1->4)-beta-D-galactosyl-(1->4)-beta-D-glucosyl-(1<->1)-ceramide. alpha-D-Galactosyl-(1->4)-beta-D-galactosyl-(1->4)-beta-D-glucosyl-(1<->1)-ceramide + N-Acetyl-D-galactosamine <=> Globoside + H2O (R04184, EC 3.2.1.52). Catalysed by hexosaminidase: CaldiYA01_00690.
* alpha-D-Galactosyl-(1->4)-beta-D-galactosyl-(1->4)-beta-D-glucosyl-(1<->1)-ceramide <=> Lactosylceramide. alpha-D-Galactosyl-(1->4)-beta-D-galactosyl-(1->4)-beta-D-glucosyl-(1<->1)-ceramide + H2O <=> D-Galactose + Lactosylceramide (R03618, EC 3.2.1.22). Catalysed by alpha-galactosidase: CaldiYA01_13940; alpha-galactosidase: CaldiYA01_19810.
* N-Acetyl-D-galactosaminyl-(N-acetylneuraminyl)-D-galactosyl-D-glucosylceramide <=> GM3. N-Acetyl-D-galactosaminyl-(N-acetylneuraminyl)-D-galactosyl-D-glucosylceramide + H2O <=> GM3 + N-Acetyl-D-galactosamine (R04586, EC 3.2.1.52). Catalysed by hexosaminidase: CaldiYA01_00690.
* Selenohomocysteine <=> L-Selenomethionine. Selenohomocysteine + 5-Methyltetrahydropteroyltri-L-glutamate <=> L-Selenomethionine + Tetrahydropteroyltri-L-glutamate (R09365, EC 2.1.1.13, 2.1.1.14). Catalysed by 5-methyltetrahydropteroyltriglutamate--homocysteine methyltransferase: metE; methionine synthase / methylenetetrahydrofolate reductase (NADH): metF-2.
* L-Selenomethionine <=> Selenomethionyl-tRNA(Met). ATP + L-Selenomethionine + tRNA(Met) <=> AMP + Diphosphate + Selenomethionyl-tRNA(Met) (R04773, EC 6.1.1.10). Catalysed by methionyl-tRNA synthetase: metG (CaldiYA01_21080).
* D-Urobilinogen <=> Bilirubin beta-diglucuronide. Bilirubin beta-diglucuronide + 2 H2O + 3 Reduced acceptor <=> D-Urobilinogen + 2 D-Glucuronate + 3 Acceptor (R04979, EC 3.2.1.31). Catalysed by beta-glucuronidase: CaldiYA01_00880, CaldiYA01_05000, CaldiYA01_22080.
* GA2 <=> Lactosylceramide. GA2 + H2O <=> Lactosylceramide + N-Acetyl-D-galactosamine (R03492, EC 3.2.1.52). Catalysed by hexosaminidase: CaldiYA01_00690.
* 2',3'-Cyclic GMP <=> Guanosine 3'-phosphate. 2',3'-Cyclic GMP + H2O <=> Guanosine 3'-phosphate (R05135, EC 3.1.4.16). Catalysed by 2',3'-cyclic-nucleotide 2'-phosphodiesterase: CaldiYA01_15130.
* trans-3-Chloroallyl aldehyde <=> trans-3-Chloro-2-propene-1-ol. trans-3-Chloro-2-propene-1-ol + NAD+ <=> trans-3-Chloroallyl aldehyde + NADH + H+ (R05233, EC 1.1.1.1). Catalysed by alcohol dehydrogenase: CaldiYA01_03630.
* cis-3-Chloroallyl aldehyde <=> cis-3-Chloro-2-propene-1-ol. cis-3-Chloro-2-propene-1-ol + NAD+ <=> cis-3-Chloroallyl aldehyde + NADH + H+ (R05234, EC 1.1.1.1). Catalysed by alcohol dehydrogenase: CaldiYA01_03630.
* Sorbitol 6-phosphate <=> Sorbose 1-phosphate. Sorbitol 6-phosphate + NADP+ <=> Sorbose 1-phosphate + NADPH + H+ (R03234, EC 1.1.1.-). Catalysed by L-sorbose 1-phosphate reductase: sorE (CaldiYA01_17510).
* Sorbitol 6-phosphate <=> D-Fructose 6-phosphate. Sorbitol 6-phosphate + NAD+ <=> D-Fructose 6-phosphate + NADH + H+ (R07133, EC 1.1.1.140). Catalysed by sorbitol-6-phosphate 2-dehydrogenase: CaldiYA01_17520.
* 1D-chiro-Inositol <=> 1-Keto-D-chiro-inositol. 1D-chiro-Inositol + NAD+ <=> 1-Keto-D-chiro-inositol + NADH + H+ (R09951, EC 1.1.1.369). Catalysed by myo-inositol 2-dehydrogenase / D-chiro-inositol 1-dehydrogenase: CaldiYA01_01420.
* Linamarin <=> Acetone cyanohydrin. Linamarin + H2O <=> Acetone cyanohydrin + beta-D-Glucose (R10040, EC 3.2.1.21). Catalysed by beta-glucosidase: CaldiYA01_01700; beta-glucosidase: CaldiYA01_19940.
* (S)-2-Aminobutanoate <=> 2-Oxobutanoate. (S)-2-Aminobutanoate + 2-Oxoglutarate <=> 2-Oxobutanoate + L-Glutamate (R10991, EC 2.6.1.42). Catalysed by branched-chain amino acid aminotransferase: CaldiYA01_17890.
* Isomaltose <=> D-Glucose. Isomaltose + H2O <=> alpha-D-Glucose + D-Glucose (R01718, EC 3.2.1.10). Catalysed by oligo-1,6-glucosidase: CaldiYA01_22440.
* Acyl-[acyl-carrier protein] <=> Acyl phosphate. Acyl-[acyl-carrier protein] + Orthophosphate <=> Acyl phosphate + Acyl-carrier protein (R12240, EC 2.3.1.274). Catalysed by phosphate acyltransferase: plsX (CaldiYA01_13520).
* Daidzin <=> Daidzein. Daidzin + H2O <=> Daidzein + beta-D-Glucose (R13051, EC 3.2.1.21). Catalysed by beta-glucosidase: CaldiYA01_01700; beta-glucosidase: CaldiYA01_19940.
* Acyl-[acyl-carrier protein] + Malonyl-[acyl-carrier protein] <=> 3-Oxoacyl-[acyl-carrier protein] + CO2 + Acyl-carrier protein (R02768, EC 2.3.1.179). Catalysed by 3-oxoacyl-[acyl-carrier-protein] synthase II: fabF.

Other genes on the map:
* atpA_1 (CaldiYA01_10890): F-type H+-transporting ATPase subunit a [K02108]
* atpF (CaldiYA01_10910): F-type H+-transporting ATPase subunit b [K02109]
* atpA_2 (CaldiYA01_10930): ATP synthase subunit alpha [K02111; EC 7.1.2.2, 7.2.2.1]
* atpD (CaldiYA01_10950): ATP synthase subunit beta [K02112; EC 7.1.2.2, 7.2.2.1]
* atpH (CaldiYA01_10920): F-type H+-transporting ATPase subunit delta [K02113]
* atpC (CaldiYA01_10960): F-type H+-transporting ATPase subunit epsilon [K02114]
* atpG (CaldiYA01_10940): F-type H+-transporting ATPase subunit gamma [K02115]
* CaldiYA01_12670: hypothetical protein [K02847; EC 2.4.99.26]
* CaldiYA01_23410: penicillin-binding protein 1A [K05366; EC 2.4.99.28, 3.4.16.4]
* CaldiYA01_12030: hypothetical protein [K05515; EC 3.4.16.4]
* dacF (CaldiYA01_09520): D-alanyl-D-alanine carboxypeptidase [K07258; EC 3.4.16.4]
* CaldiYA01_12270: serine-type D-Ala-D-Ala carboxypeptidase [K07258; EC 3.4.16.4]
* CaldiYA01_12530: hypothetical protein [K07258; EC 3.4.16.4]
* spoVD (CaldiYA01_16990): stage V sporulation protein D (sporulation-specific penicillin-binding protein) [K08384]

Modules complete in this genome:
* Lysine biosynthesis, DAP aminotransferase pathway, aspartate => lysine (M00527)
* Valine/isoleucine biosynthesis, pyruvate => valine / 2-oxobutanoate => isoleucine (M00019)
* Cysteine biosynthesis, serine => cysteine (M00021)
* Shikimate pathway, phosphoenolpyruvate + erythrose-4P => chorismate (M00022)
* Tryptophan biosynthesis, chorismate => tryptophan (M00023)
* Histidine biosynthesis, PRPP => histidine (M00026)
* De novo purine biosynthesis, PRPP + glutamine => IMP (M00048)
* Polyamine biosynthesis, arginine => agmatine => putrescine => spermidine (M00133)
* Glucuronate degradation, glucuronate => pyruvate + glyceraldehyde-3P (M00061)
* C1-unit interconversion, prokaryotes (M00140)
* Citrate cycle, first carbon oxidation, oxaloacetate => 2-oxoglutarate (M00010)
* Glycolysis, core module involving three-carbon compounds (M00002)
* PRPP biosynthesis, ribose-5P => PRPP (M00005)
* Glycolysis (Embden-Meyerhof pathway), glucose => pyruvate (M00001)
* NAD biosynthesis, aspartate => quinolinate => NAD (M00115)
* Pentose phosphate pathway, non-oxidative phase, fructose-6P => ribose-5P (M00007)
* Proline biosynthesis, glutamate => proline (M00015)
* Threonine biosynthesis, aspartate => homoserine => threonine (M00018)
* Coenzyme A biosynthesis, pantothenate => CoA (M00120)
* UDP-Gal biosynthesis, Gal => UDP-Gal (M00554)
* F-type ATPase, prokaryotes and chloroplasts (M00157)
* Phosphate acetyltransferase-acetate kinase pathway, acetyl-CoA => acetate (M00579)
* Leucine biosynthesis, 2-oxoisovalerate => 2-oxoisocaproate (M00432)
* Pyruvate oxidation, pyruvate => acetyl-CoA (M00307)
* Nitrogen fixation, nitrogen => ammonia (M00175)
* Arginine biosynthesis, ornithine => arginine (M00844)
* Glycogen biosynthesis, glucose-1P => glycogen/starch (M00854)
* Lipoic acid biosynthesis, plants and bacteria, octanoyl-ACP => dihydrolipoyl-E2/H (M00881)
* UDP-GlcNAc biosynthesis, prokaryotes, Fru-6P => UDP-GlcNAc (M00909)
* Pyridoxal phosphate biosynthesis, R5P + glyceraldehyde-3P + glutamine => pyridoxal-P (M00916)
* UDP-MurNAc biosynthesis, Fru-6P => UDP-MurNAc (M00995)
* GDP-L-Fuc biosynthesis, GDP-Man => GDP-L-Fuc (M01016)
* PreQ1 biosynthesis, GTP => 7-Aminomethyl-7-deazaguanine (M00988)
* GDP-Man biosynthesis, Fru-6P => GDP-Man (M01000)
